Pathway: Pantothenate and CoA biosynthesis - Nostoc sp. UHCC 0926
KEGG pathway nosq00770
Organism: Nostoc sp. UHCC 0926 (Prokaryotes > Bacteria > Cyanobacteriota > Nostoc)
The steps and any description are KEGG's general ones. This genome's genes are matched to them by orthology.
Only part of this genome's gene assignments is listed here.
Class: Metabolism > Metabolism of cofactors and vitamins

Reactions
  3-Methyl-2-oxobutanoic acid => 2-Dehydropantoate. 5,10-Methylenetetrahydrofolate + 3-Methyl-2-oxobutanoic acid + H2O <=> Tetrahydrofolate + 2-Dehydropantoate (R01226, EC 2.1.2.11). Catalysed by 3-methyl-2-oxobutanoate hydroxymethyltransferase: panB (PQG02_08290).
  Pantetheine 4'-phosphate <=> Dephospho-CoA. ATP + Pantetheine 4'-phosphate <=> Diphosphate + Dephospho-CoA (R03035, EC 2.7.7.3). Catalysed by pantetheine-phosphate adenylyltransferase: coaD (PQG02_22705).
  Dephospho-CoA => CoA. ATP + Dephospho-CoA <=> ADP + CoA (R00130, EC 2.7.1.24). Catalysed by dephospho-CoA kinase: coaE (PQG02_26645).
  Pyruvate => (S)-2-Acetolactate. (S)-2-Acetolactate + CO2 <=> 2 Pyruvate (R00226, EC 2.2.1.6). Catalysed by acetolactate synthase I/II/III large subunit: PQG02_19205; acetolactate synthase I/III small subunit: ilvN (PQG02_27020).
  (S)-2-Acetolactate => (R)-2,3-Dihydroxy-3-methylbutanoate. (R)-2,3-Dihydroxy-3-methylbutanoate + NADP+ <=> (S)-2-Acetolactate + NADPH + H+ (R04439, EC 1.1.1.86). Catalysed by ketol-acid reductoisomerase: ilvC (PQG02_12540).
  (R)-2,3-Dihydroxy-3-methylbutanoate => 3-Methyl-2-oxobutanoic acid. (R)-2,3-Dihydroxy-3-methylbutanoate <=> 3-Methyl-2-oxobutanoic acid + H2O (R04441, EC 4.2.1.9). Catalysed by dihydroxy-acid dehydratase: ilvD (PQG02_23615).

Modules complete in this genome
  Coenzyme A biosynthesis, pantothenate => CoA (M00120)
